AGORA2 Acinetobacter baumannii IS 251: Nitrogen metabolism
Organism: Acinetobacter baumannii IS 251
3 reactions and 3 genes.

reaction | equation | compartment | EC | gene rule | PMID
nitrate reductase NADH | H+ + NADH + Nitrate → H2O + NAD+ + Nitrite | cytosol | 1.7.1.1 | 903906.3.522_34.peg or 903906.3.524_37.peg | -
nitrate reductase NADPH | H+ + NADPH + Nitrate → H2O + NADP+ + Nitrite | cytosol | 1.7.1.3 | 903906.3.522_34.peg or 903906.3.524_37.peg | -
Ureidoglycolate hydrolase | H2O + 2 H+ + (-)-Ureidoglycolate → CO2 + glyoxylate + 2 Ammonium | cytosol | 3.5.3.19 | ACINIS251_RS16530 | -

Genes: 903906.3.522_34.peg, 903906.3.524_37.peg, ACINIS251_RS16530